A KEGG organism pathway
Organism: Methanococcus maripaludis C6 (Prokaryotes > Archaea > Methanobacteriota > Methanococcus)
The steps and any description are KEGG's general ones. This genome's genes are matched to them by orthology.

## Reaction sequence 1 (genes listed for only part of it)
1) 3-Methyl-2-oxobutanoic acid => 2-Dehydropantoate. Reaction R01226. No gene is listed for this step.
2) 2-Dehydropantoate <=> (R)-Pantoate. Reaction R02472. No gene is listed for this step.
3) (R)-Pantoate => (R)-4-Phosphopantoate. ATP + (R)-Pantoate <=> ADP + (R)-4-Phosphopantoate (R09378, EC 2.7.1.169). Catalysed by pantoate kinase: MmarC6_0512.
4) (R)-4-Phosphopantoate => D-4'-Phosphopantothenate. ATP + (R)-4-Phosphopantoate + beta-Alanine <=> AMP + Diphosphate + D-4'-Phosphopantothenate (R09379, EC 6.3.2.36). Catalysed by 4-phosphopantoate---beta-alanine ligase: MmarC6_1368.
5) D-4'-Phosphopantothenate => (R)-4'-Phosphopantothenoyl-L-cysteine. CTP + D-4'-Phosphopantothenate + L-Cysteine <=> CMP + Diphosphate + (R)-4'-Phosphopantothenoyl-L-cysteine (R04231, EC 6.3.2.5). Catalysed by phosphopantothenoylcysteine decarboxylase / phosphopantothenate---cysteine ligase: MmarC6_1064.
6) (R)-4'-Phosphopantothenoyl-L-cysteine => Pantetheine 4'-phosphate. (R)-4'-Phosphopantothenoyl-L-cysteine <=> Pantetheine 4'-phosphate + CO2 (R03269, EC 4.1.1.36). Catalysed by phosphopantothenoylcysteine decarboxylase / phosphopantothenate---cysteine ligase: MmarC6_1064.
7) Pantetheine 4'-phosphate <=> Dephospho-CoA. ATP + Pantetheine 4'-phosphate <=> Diphosphate + Dephospho-CoA (R03035, EC 2.7.7.3). Catalysed by pantetheine-phosphate adenylyltransferase: MmarC6_1574.
8) Dephospho-CoA => CoA. GTP + Dephospho-CoA <=> GDP + CoA (R12608, EC 2.7.1.237). Catalysed by GTP-dependent dephospho-CoA kinase: MmarC6_0469.

## Further reactions
* L-Valine <=> 3-Methyl-2-oxobutanoic acid. L-Valine + 2-Oxoglutarate <=> 3-Methyl-2-oxobutanoic acid + L-Glutamate (R01214, EC 2.6.1.42). Catalysed by branched-chain amino acid aminotransferase: MmarC6_0820.
* L-Aspartate => beta-Alanine. L-Aspartate <=> beta-Alanine + CO2 (R00489, EC 4.1.1.11). Catalysed by tyrosine decarboxylase / aspartate 1-decarboxylase: MmarC6_0821.
* Pyruvate => (S)-2-Acetolactate. (S)-2-Acetolactate + CO2 <=> 2 Pyruvate (R00226, EC 2.2.1.6). Catalysed by acetolactate synthase I/II/III large subunit: MmarC6_0239, MmarC6_0810; acetolactate synthase I/III small subunit: MmarC6_0238.
* (S)-2-Acetolactate => (R)-2,3-Dihydroxy-3-methylbutanoate. (R)-2,3-Dihydroxy-3-methylbutanoate + NADP+ <=> (S)-2-Acetolactate + NADPH + H+ (R04439, EC 1.1.1.86). Catalysed by ketol-acid reductoisomerase: MmarC6_0233.
* (R)-2,3-Dihydroxy-3-methylbutanoate => 3-Methyl-2-oxobutanoic acid. (R)-2,3-Dihydroxy-3-methylbutanoate <=> 3-Methyl-2-oxobutanoic acid + H2O (R04441, EC 4.2.1.9). Catalysed by dihydroxy-acid dehydratase: MmarC6_0633.

This pathway is Pantothenate and CoA biosynthesis - Methanococcus maripaludis C6.
KEGG pathway mmx00770
Class: Metabolism > Metabolism of cofactors and vitamins

## Modules complete in this genome
* Valine/isoleucine biosynthesis, pyruvate => valine / 2-oxobutanoate => isoleucine (M00019)
